One subsystem of SRR9275276.asm1 (Gibbons-Lab/2021_microbiome_course_data), a genome-scale metabolic model of an organism or community that the file does not name: 8 reactions and 5 genes.
The model file names no subsystems; reactions are grouped by the subsystem or pathway that their identifiers have in BiGG, VMH, KEGG or MetaCyc, so a group may be only a fragment of its pathway.

1. Alkaline phosphatase
   Dihydroxyacetone phosphate + H2O → Dihydroxyacetone + Phosphate  (cytosol)
   Genes: k141_15_6

2. Glycerate kinase
   ATP + (R)-Glycerate → 3-Phospho-D-glycerate + ADP + H+  (cytosol)
   Genes: k141_30_54

3. Glycerophosphodiester phosphodiesterase (Glycerophosphocholine)
   Sn-Glycero-3-phosphocholine + H2O → Choline + Glycerol 3-phosphate + H+  (extracellular space)
   Genes: k141_87_50

4. Glycerophosphodiester phosphodiesterase (Glycerophosphoethanolamine)
   Glycerophosphoglycerol + H2O → Glycerol 3-phosphate + Glycerol + H+  (extracellular space)
   Genes: k141_87_50

5. Glycerophosphodiester phosphodiesterase (Glycerophosphoserine)
   Glycerophosphoserine + H2O → Glycerol 3-phosphate + H+ + L-Serine  (extracellular space)
   Genes: k141_87_50

6. Glycerophosphodiester phosphodiesterase (Glycerophosphoglycerol)
   Glycerophosphoglycerol [extracellular space] + H2O [cytosol] → Glycerol 3-phosphate [cytosol] + Glycerol [cytosol] + H+ [cytosol]
   Genes: k141_87_50

7. Glycerol kinase (reversible)
   ATP + Glycerol → ADP + Glycerol 3-phosphate + H+  (cytosol)
   Genes: k141_15_62

8. NAD diphosphatase, peroxisomal
   H2O + NAD+ ⇌ AMP + NMN + 2 H+  (cytosol)
   Genes: k141_78_32

Subsystem: Lipid Metabolism